One subsystem of 1316414.3 (emmamglass/PATHGENN), a genome-scale metabolic model of Enterococcus sp. HSIEG1: 8 reactions and 24 genes.
The model file names no subsystems; reactions are grouped by the subsystem or pathway that their identifiers have in BiGG, VMH, KEGG or MetaCyc, so a group may be only a fragment of its pathway.
The model names genes by KEGG entries, such as mrm:A7982_13246. These are probably homologs, not this organism's own genes.

reaction | equation | compartment | EC | gene rule | PMID
Monoacylglycerol Acylhydrolase | Glyceride + H2O <-> Carboxylic acid + H+ + Glycerol | cytosol | 3.1.1.23, 3.1.1.79 | mrm:A7982_13246 or spik:EXU85_12640 or toy:FO059_13460 | -
Glycerol:Nad+ 2-Oxidoreductase | NAD + Glycerol <-> NADH + H+ + Glycerone | cytosol | 1.1.1.6 | ecas:ECBG_00808 or ecas:ECBG_03100 or lru:HMPREF0538_21046 or syp:SYNPCC7002_A0605 | -
ATP:glycerol 3-phosphotransferase | ATP + Glycerol <-> ADP + H+ + Glycerol-3-phosphate | cytosol | 2.7.1.30 | ega:AL523_08590 | -
Sn-Glycerol-3-Phosphate Phosphohydrolase | Glycerol-3-phosphate + H2O -> Glycerol + Phosphate | cytosol | 3.1.3.21 | npl:FGF80_10260 | -
Phosphatidylglycerol:Membrane-Derived-Oligosaccharide-D-Glucose Glycerophosphotransferase | Diglucosyl-diacylglycerol + Phosphatidylglycerol <-> Glycerophosphoglycoglycerolipid + 1,2-Diacyl-sn-glycerol | cytosol | 2.7.8.20 | orn:DV701_17895 or clb:Clo1100_3861 or ecas:ECBG_02922 | -
ATP:1,2-diacylglycerol 3-phosphotransferase | 1,2-Diacyl-sn-glycerol + ATP <-> 1,2-diacyl-sn-glycerol 3-phosphate + ADP + H+ | cytosol | 2.7.1.107 | ecas:ECBG_00850 or jpo:G7058_08075 or apr:Apre_0330 or hmn:HM131_19560 or carc:NY10_2341 or vcp:H9L18_02920 | -
UDPglucose:1,2-diacylglycerol 3-D-glucosyltransferase | UDP-glucose + 1,2-Diacyl-sn-glycerol <-> Glcbeta1->3acyl2Gro + UDP | cytosol | 2.4.1.157, 2.4.1.336 | slw:BRW62_07200 or clg:Calag_0312 | -
Digalactosyl-diacylglycerol galactohydrolase | 2,3-Di-O-acyl-1-O-(6-O-alpha-D-galactosyl-beta-D-galactosyl)-D- glycerol + H2O <-> MGDG + alpha-D-Galactose | cytosol | 3.2.1.22 | ega:AL523_16740 or ega:AL523_16255 or ecas:ECBG_00361 or jeh:EJN90_02040 | -

Subsystem: Glycerolipid metabolism